Path2Models BMID000000140756: Polyketide sugar unit biosynthesis
Organism: Bacteriovorax marinus (strain ATCC BAA-682 / DSM 15412 / SJ)
4 reactions and 10 genes.
The model assigns no subsystems; reactions are grouped by the KEGG pathway of their KEGG reaction, so a group may be only a fragment of its pathway. Arrows are two-way because the pipeline did not curate directions.

reaction | equation | compartment | EC | gene rule | PMID
MNXR19172_i: dTDP-6-deoxy-L-talose:NADP+ 4-oxidoreductase | H(+) + dTDP-4-dehydro-6-deoxy-L-mannose(2-) + NADPH ⇌ NADP(+) + dTDP-6-deoxy-beta-L-mannose | intracellular | 1.1.1.133, 1.1.1.134 | BMS_0170 or BMS_0988 or MetaCyc_GJBX_166_MONOMER | -
MNXR20325_i: dTDP-4-dehydro-6-deoxy-D-glucose 3,5-epimerase | dTDP-4-dehydro-6-deoxy-L-mannose(2-) ⇌ dTDP-4-dehydro-6-deoxy-alpha-D-glucose | intracellular | 5.1.3.13 | BMS_0371 | -
MNXR5009_i: dTDPglucose 4,6-hydro-lyase | H2O + dTDP-4-dehydro-6-deoxy-alpha-D-glucose ⇌ dTDP-alpha-D-glucose | intracellular | 4.2.1.46 | BMS_0330 or BMS_1315 or MetaCyc_GJBX_321_MONOMER or MetaCyc_GJBX_357_MONOMER | -
MNXR31449_i: dTTP:alpha-D-glucose-1-phosphate thymidylyltransferase | H(+) + diphosphate(3-) + dTDP-alpha-D-glucose ⇌ H(+) + dTTP(3-) + alpha-D-glucose 1-phosphate(2-) | intracellular | 2.7.7.24, 2.7.7.33 | BMS_0331 or MetaCyc_GJBX_322_MONOMER | -